Ubiquinone and other terpenoid-quinone biosynthesis in Pseudomonas putida DOT T1E
Subsystem of AGORA2 Pseudomonas putida DOT T1E, a genome-scale metabolic model of Pseudomonas putida DOT T1E, version 2.01. It holds 21 reactions and 9 genes.
Reactions are grouped by the subsystem they have in other AGORA2 strains.

1. oxidoreductase (2OMMBOX), EC 1.14.13.-
   2-Octaprenyl-3-methyl-6-methoxy-1,4-benzoquinone + NADPH + O2 -> H2O + NADP+ + 2-Octaprenyl-3-methyl-5-hydroxy-6-methoxy-1,4-benzoquinone  (cytoplasm)
   Genes: 1196325.3.4387_16.peg

2. 3-demethylubiquinone-9 3-o-methyltransferase (DMQMT2), EC 2.1.1.64
   S-Adenosyl-L-methionine + 2-Octaprenyl-3-methyl-5-hydroxy-6-methoxy-1,4-benzoquinone <-> S-Adenosyl-L-homocysteine + Ubiquinone-8  (cytoplasm)
   Genes: 1196325.3.2979_11.peg or 1196325.3.2979_11.peg or 1196325.3.3711_10.peg

3. S-adenosylmethione:2-demthylmenaquinone methyltransferase (menaquinone 8) (AMMQT8r)
   2-Demethylmenaquinone 8 + S-Adenosyl-L-methionine <-> S-Adenosyl-L-homocysteine + H+ + Menaquinone 8  (cytoplasm)
   Genes: 1196325.3.5628.peg

4. Chorismate pyruvate lyase (CHRPL), EC 4.1.3.40
   chorismate -> 4-hydroxybenzoate + Pyruvate  (cytoplasm)
   Genes: 1196325.3.3954_1.peg

5. Hydroxybenzoate octaprenyltransferase (HBZOPT), EC 2.5.1.39
   4-hydroxybenzoate + all-trans-Octaprenyl diphosphate -> 3-Octaprenyl-4-hydroxybenzoate + Diphosphate  (cytoplasm)
   Genes: 1196325.3.3953_4.peg

6. Octaprenyl-hydroxybenzoate decarboxylase (OPHBDC), EC 4.1.1.-
   3-Octaprenyl-4-hydroxybenzoate + H+ -> 2-Octaprenylphenol + CO2  (cytoplasm)
   Genes: T1E_RS22400 or T1E_RS07955

7. R04987 (NOPHMO), EC 1.14.13.-
   2-Octaprenylphenol + H+ + NADPH + O2 -> 2-Octaprenyl-6-hydroxyphenol + H2O + NADP+  (cytoplasm)
   Genes: 1196325.3.4387_16.peg

8. 2-octaprenyl-6-hydroxyphenol methylase (OHPHM), EC 2.1.1.222, 2.1.1.64
   2-Octaprenyl-6-hydroxyphenol + S-Adenosyl-L-methionine -> 2-Octaprenyl-6-methoxyphenol + S-Adenosyl-L-homocysteine + H+  (cytoplasm)
   Genes: 1196325.3.2979_11.peg or 1196325.3.2979_11.peg or 1196325.3.3711_10.peg

9. 2-octaprenyl-6-methoxyphenol hydroxylase (2OMPHH), EC 1.14.13.-
   2-Octaprenyl-6-methoxyphenol + O2 -> 2-Octaprenyl-6-methoxy-1,4-benzoquinone + H2O  (cytoplasm)
   Genes: 1196325.3.4385.peg

10. 2-octaprenyl-6-methoxyphenol hydroxylase (anaerobic) (OMPHHX3), EC 1.14.13.-
   2-Octaprenyl-6-methoxyphenol + 2 ATP + 3 H2O + NAD+ -> 2-Octaprenyl-6-methoxy-1,4-benzoquinol + 2 ADP + 3 H+ + NADH + 2 phosphate  (cytoplasm)

11. 2-Octaprenyl-6-methoxy-benzoquinol methylase (OMBZLM), EC 2.1.1.201
   2-Octaprenyl-6-methoxy-1,4-benzoquinol + S-Adenosyl-L-methionine -> 2-Octaprenyl-3-methyl-6-methoxy- 1,4-benzoquinol + S-Adenosyl-L-homocysteine + H+  (cytoplasm)

12. 2-Octaprenyl-3-methyl-6-methoxy-1,4-benzoquinol hydroxylase (anaerobic) (OMMBLHX3), EC 1.14.13.-
   2-Octaprenyl-3-methyl-6-methoxy- 1,4-benzoquinol + 2 ATP + 3 H2O + NAD+ -> 2-Octaprenyl-3-methyl-5-hydroxy-6-methoxy-1,4-benzoquinol + 2 ADP + 3 H+ + NADH + 2 phosphate  (cytoplasm)

13. 3-Dimethylubiquinonol 3-methyltransferase (DMQMT), EC 2.1.1.64
   2-Octaprenyl-3-methyl-5-hydroxy-6-methoxy-1,4-benzoquinol + S-Adenosyl-L-methionine -> S-Adenosyl-L-homocysteine + H+ + Ubiquinol-8  (cytoplasm)

14. 2-Octaprenylphenol hydroxylase (anaerobic) (OPHHX3)
   2-Octaprenylphenol + 2 ATP + 3 H2O + NAD+ -> 2-Octaprenyl-6-hydroxyphenol + 2 ADP + 3 H+ + NADH + 2 phosphate  (cytoplasm)

15. 2 succinyl 6 hydroxy 2 4 cyclohexadiene 1 carboxylate synthase (2S6HCC), EC 4.2.99.20, 2.2.1.9
   2-Oxoglutarate + H+ + Isochorismate <-> 2-Succinyl-6-hydroxy-2,4-cyclohexadiene-1-carboxylate + CO2 + Pyruvate  (cytoplasm)

16. O-succinylbenzoate-CoA synthase (SUCBZS), EC 4.2.1.-
   2-Succinyl-6-hydroxy-2,4-cyclohexadiene-1-carboxylate -> H2O + o-Succinylbenzoate  (cytoplasm)

17. o-succinylbenzoate-CoA ligase (SUCBZL), EC 6.2.1.26
   ATP + CoA + o-Succinylbenzoate -> AMP + Diphosphate + O-Succinylbenzoyl-CoA  (cytoplasm)

18. naphthoate synthase (NPHS), EC 4.1.3.36
   O-Succinylbenzoyl-CoA -> CoA + 1,4-Dihydroxy-2-naphthoate  (cytoplasm)

19. 1,4-dihydroxy-2-naphthoate octaprenyltransferase (DHNAOT4), EC 2.5.1.74
   1,4-Dihydroxy-2-naphthoate + H+ + all-trans-Octaprenyl diphosphate -> 2-Demethylmenaquinol 8 + CO2 + Diphosphate  (cytoplasm)

20. S-adenosylmethione:2-demthylmenaquinole methyltransferase (menaquinone 8) (AMMQLT8), EC 2.1.1.163
   2-Demethylmenaquinol 8 + S-Adenosyl-L-methionine -> S-Adenosyl-L-homocysteine + H+ + Menaquinol 8  (cytoplasm)

21. isochorismate synthase (ICHORS), EC 5.4.99.6
   chorismate <-> Isochorismate  (cytoplasm)